39482.0 (lanl/friendlyNets): Pyrimidine metabolism
Organism: Faecalicatena contorta
47 reactions and 40 genes.
The model file names no subsystems; reactions are grouped by the subsystem or pathway that their identifiers have in BiGG, VMH, KEGG or MetaCyc, so a group may be only a fragment of its pathway.

1. ATP:CMP phosphotransferase, EC 2.7.4.14, 2.7.4.25
   ATP + CMP + H+ ⇌ ADP + CDP  (cytosol)
   Genes: WP_050641064.1 or WP_055154439.1 or WP_055153241.1 or WP_055153803.1 or WP_055152656.1 or WP_050642652.1 or WP_050642357.1

2. 2'-Deoxycytidine diphosphate:oxidized-thioredoxin 2'-oxidoreductase, EC 1.17.4.1
   CDP + trdrd → H2O + dCDP + trdox  (cytosol)
   Genes: WP_055152660.1 or WP_055152662.1

3. ATP:dCMP phosphotransferase, EC 2.7.4.14, 2.7.4.25
   dCMP + ATP + H+ ⇌ dCDP + ADP  (cytosol)
   Genes: WP_050641064.1 or WP_055154439.1 or WP_055153241.1 or WP_055153803.1 or WP_055152656.1 or WP_050642652.1 or WP_050642357.1

4. dCTP:cytidine 5'-phosphotransferase, EC 2.7.1.48
   dCTP + Cytidine ⇌ CMP + H+ + dCDP  (cytosol)
   Genes: WP_050642224.1

5. dCTP:uridine 5'-phosphotransferase, EC 2.7.1.48
   Uridine + dCTP ⇌ H+ + UMP + dCDP  (cytosol)
   Genes: WP_050642224.1

6. dATP:uridine 5'-phosphotransferase, EC 2.7.1.48
   dATP + Uridine ⇌ dADP + H+ + UMP  (cytosol)
   Genes: WP_050642224.1

7. Uridine 5'-monophosphate phosphohydrolase, EC 3.1.3.5
   H2O + UMP → Phosphate + Uridine  (cytosol)
   Genes: WP_055155052.1

8. dTTP:uridine 5'-phosphotransferase, EC 2.7.1.48
   Uridine + TTP → H+ + UMP + dTDP  (cytosol)
   Genes: WP_050642224.1

9. dGTP:uridine 5'-phosphotransferase, EC 2.7.1.48
   dGTP + Uridine ⇌ H+ + UMP + dGDP  (cytosol)
   Genes: WP_050642224.1

10. ATP:UMP phosphotransferase, EC 2.7.4.14, 2.7.4.22, 2.7.4.4
   ATP + H+ + UMP ⇌ ADP + UDP  (cytosol)
   Genes: pyrH

11. dUTP:uridine 5'-phosphotransferase, EC 2.7.1.48
   Uridine + dUTP ⇌ H+ + UMP + dUDP  (cytosol)
   Genes: WP_050642224.1

12. dUTP:cytidine 5'-phosphotransferase, EC 2.7.1.48
   dUTP + Cytidine ⇌ dUDP + CMP + H+  (cytosol)
   Genes: WP_050642224.1

13. dGTP:cytidine 5'-phosphotransferase, EC 2.7.1.48
   dGTP + Cytidine ⇌ CMP + H+ + dGDP  (cytosol)
   Genes: WP_050642224.1

14. ATP:dTDP phosphotransferase, EC 2.7.4.6
   ATP + dTDP → ADP + TTP  (cytosol)

15. dTTP:cytidine 5'-phosphotransferase, EC 2.7.1.48
   TTP + Cytidine → CMP + H+ + dTDP  (cytosol)
   Genes: WP_050642224.1

16. UTP:uridine 5'-phosphotransferase, EC 2.7.1.48
   UTP + Uridine → UDP + H+ + UMP  (cytosol)
   Genes: WP_050642224.1

17. Uridine:phosphate alpha-D-ribosyltransferase, EC 2.4.2.2, 2.4.2.3
   Phosphate + Uridine ⇌ Uracil + Ribose 1-phosphate  (cytosol)
   Genes: WP_050638701.1

18. UMP:diphosphate phospho-alpha-D-ribosyltransferase, EC 2.4.2.9
   Uracil + PRPP → PPi + H+ + UMP  (cytosol)
   Genes: WP_055154420.1

19. deoxyuridine:orthophosphate 2-deoxy-D-ribosyltransferase, EC 2.4.2.1, 2.4.2.23, 2.4.2.3
   Phosphate + Deoxyuridine ⇌ Uracil + deoxyribose-1-phosphate  (cytosol)
   Genes: WP_050642473.1

20. dATP:cytidine 5'-phosphotransferase, EC 2.7.1.48
   dATP + Cytidine ⇌ CMP + H+ + dADP  (cytosol)
   Genes: WP_050642224.1

21. NADPH:oxidized-thioredoxin oxidoreductase, EC 1.6.4.5, 1.8.1.9
   NADPH + H+ + trdox ⇌ NADP + trdrd  (cytosol)
   Genes: WP_050640424.1 or WP_050642019.1

22. 2'-Deoxyuridine 5'-triphosphate:oxydized-thioredoxin 2'-oxidoreductase, EC 1.17.4.2
   trdrd + CTP → trdox + H2O + dCTP  (cytosol)
   Genes: WP_050642140.1 or WP_050640425.1

23. 2'-Deoxyuridine 5'-triphosphate:oxydized-thioredoxin 2'-oxidoreductase, EC 1.17.4.2
   UTP + trdrd → H2O + dUTP + trdox  (cytosol)
   Genes: WP_050642140.1 or WP_050640425.1

24. dUTP nucleotidohydrolase, EC 3.6.1.19, 3.6.1.23
   H2O + dUTP → PPi + 2 H+ + dUMP  (cytosol)
   Genes: WP_055154839.1

25. 2'-Deoxyuridine 5'-monophosphate phosphohydrolase, EC 3.1.3.5
   H2O + dUMP → Phosphate + Deoxyuridine  (cytosol)
   Genes: WP_055155052.1

26. 5,10-Methylenetetrahydrofolate:dUMP C-methyltransferase, EC 2.1.1.45
   5-10-Methylenetetrahydrofolate + dUMP → dTMP + Dihydrofolate  (cytosol)
   Genes: WP_050641378.1

27. Thymidylate 5'-phosphohydrolase, EC 3.1.3.35, 3.1.3.5
   dTMP + H2O → Thymidine + Phosphate  (cytosol)
   Genes: WP_055155052.1

28. ATP:dTMP phosphotransferase, EC 2.7.4.12, 2.7.4.13, 2.7.4.9
   ATP + H+ + dTMP → ADP + dTDP  (cytosol)

29. 2'-Deoxyuridine 5'-diphosphate:oxidized-thioredoxin 2'-oxidoreductase, EC 1.17.4.1
   UDP + trdrd → H2O + dUDP + trdox  (cytosol)
   Genes: WP_055152660.1 or WP_055152662.1

30. ATP:CDP phosphotransferase, EC 2.7.4.6
   ATP + CDP → ADP + CTP  (cytosol)

31. 2'-Deoxycytidine 5'-monophosphate phosphohydrolase, EC 3.1.3.-, 3.1.3.5
   H2O + dCMP → Deoxycytidine + Phosphate  (cytosol)
   Genes: WP_055155052.1

32. Deoxycytidine aminohydrolase, EC 3.5.4.14, 3.5.4.5
   H2O + H+ + Deoxycytidine → Deoxyuridine + NH3  (cytosol)
   Genes: WP_050638700.1

33. dCMP aminohydrolase, EC 3.5.4.12
   H2O + H+ + dCMP → dUMP + NH3  (cytosol)
   Genes: WP_050639136.1

34. (S)-Dihydroorotate amidohydrolase, EC 3.5.2.3
   S-Dihydroorotate + H2O ⇌ N-Carbamoyl-L-aspartate + H+  (cytosol)
   Genes: WP_055150889.1 or WP_055153475.1

35. Cytidine-5'-monophosphate phosphohydrolase, EC 3.1.3.5, 3.1.3.91
   H2O + CMP → Phosphate + Cytidine  (cytosol)
   Genes: WP_055155052.1

36. Cytidine aminohydrolase, EC 3.5.4.5
   H2O + H+ + Cytidine → NH3 + Uridine  (cytosol)
   Genes: WP_050638700.1

37. P1,P4-bis(5'-uridyl)-tetraphosphate uridylohydrolase, EC 3.6.1.17
   UppppU + H2O → UTP + H+ + UMP  (cytosol)
   Genes: WP_055154409.1

38. UTP:L-glutamine amido-ligase (ADP-forming), EC 6.3.4.2
   H2O + ATP + L-Glutamine + UTP → ADP + Phosphate + L-Glutamate + CTP + 2 H+  (cytosol)
   Genes: WP_050640979.1

39. UTP:ammonia ligase(ADP-forming), EC 6.3.4.2
   ATP + NH3 + UTP → ADP + Phosphate + CTP + 2 H+  (cytosol)
   Genes: WP_050640979.1

40. hydrogen-carbonate:L-glutamine amido-ligase (ADP-forming, carbamate-phosphorylating), EC 6.3.5.5
   H2O + 2 ATP + L-Glutamine + H2CO3 → 2 ADP + Phosphate + L-Glutamate + 2 H+ + Carbamoylphosphate  (cytosol)
   Genes: (WP_055153670.1 or WP_055154903.1) and WP_050638957.1

41. Carbamoyl-phosphate:L-aspartate carbamoyltransferase, EC 2.1.3.2
   L-Aspartate + Carbamoylphosphate → Phosphate + H+ + N-Carbamoyl-L-aspartate  (cytosol)
   Genes: WP_050642464.1 or pyrB

42. (S)-dihydroorotate:NAD+ oxidoreductase, EC 1.3.1.14, 1.3.3.2
   NAD + S-Dihydroorotate ⇌ NADH + H+ + Orotate  (cytosol)
   Genes: WP_055150883.1 or WP_055153477.1 or WP_055153479.1 or WP_050641596.1

43. Orotidine-5'-phosphate:diphosphate phospho-alpha-D-ribosyl-transferase, EC 2.4.2.10
   Orotate + PRPP → PPi + H+ + Orotidylic acid  (cytosol)
   Genes: WP_055150874.1

44. orotidine-5'-phosphate carboxy-lyase (UMP-forming), EC 4.1.1.23
   Orotidylic acid + H+ → UMP + CO2  (cytosol)
   Genes: WP_055150886.1

45. 5,6-Dihydrouracil amidohydrolase, EC 3.5.2.2
   Hydrouracil + H2O → 3-Ureidopropanoate + H+  (cytosol)
   Genes: WP_055152461.1 or WP_055151119.1

46. 5,6-Dihydrothymine amidohydrolase, EC 3.5.2.2
   Dihydrothymine + H2O → 3-Ureidoisobutyrate + H+  (cytosol)
   Genes: WP_055152461.1 or WP_055151119.1

47. ATP:UDP phosphotransferase, EC 2.7.4.6
   ATP + UDP → ADP + UTP  (cytosol)

Genes: WP_050641064.1, WP_055154439.1, WP_055153241.1, WP_055153803.1, WP_055152656.1, WP_050642652.1, WP_050642357.1, WP_050642224.1, WP_055155052.1, WP_050642140.1, WP_050640425.1, WP_055150886.1, WP_050639136.1, WP_055150874.1, WP_055150889.1, WP_055153475.1, WP_055154420.1, WP_050640979.1, WP_050642464.1, pyrB, WP_055154409.1, WP_055153670.1, WP_055154903.1, WP_050638957.1, WP_050638701.1, WP_055150883.1, WP_055153477.1, WP_055153479.1, WP_050641596.1, WP_050638700.1, WP_055152461.1, WP_055151119.1, WP_055152660.1, WP_055152662.1, pyrH, WP_050642473.1, WP_055154839.1, WP_050640424.1, WP_050642019.1, WP_050641378.1